A KEGG organism pathway
Organism: Brucella canis SVA13 (Prokaryotes > Bacteria > Alphaproteobacteria > Brucella)
Genes are placed on KEGG's reference pathway by orthology. The organism may not use every step.

Genes
DA85_00780: RNA polymerase sigma54 factor [K03092]
DA85_07090: RNA polymerase sigma factor RpoD [K03086]
flhB (DA85_11095): flagellar biosynthesis protein FlhB [K02401]
DA85_11100: flagellar motor switch protein FliG [K02410]
DA85_11110: flagellar motor switch protein FliN [K02417]
DA85_11120: flagellar motor switch protein FliM [K02416]
DA85_11125: flagellar motor protein MotA [K02556]
flgF (DA85_11135): flagellar basal body rod protein FlgF [K02391]
fliI (DA85_11140): ATP synthase [K02412; EC 7.4.2.8]
flgB (DA85_11225): flagellar basal body rod protein FlgB [K02387]
flgC (DA85_11230): flagellar basal body rod protein FlgC [K02388]
fliE (DA85_11235): flagellar hook-basal body protein FliE [K02408]
DA85_11240: flagellar basal-body rod protein FlgG [K02392]
flgA (DA85_11245): flagellar basal body P-ring biosynthesis protein FlgA [K02386]
DA85_11250: flagellar P-ring protein FlgI [K02394]
DA85_11260: flagellar L-ring protein FlgH [K02393]
DA85_11265: flagellar basal body protein FliL [K02415]
DA85_11270: flagellar biosynthetic protein flip [K02419]
DA85_13735: amino acid ABC transporter substrate-binding protein [K02424]
DA85_15935: flagellar rod assembly protein FlgJ [K02395]
DA85_15945: flagellar biosynthesis protein FliR [K02421]
flhA (DA85_15950): flagellar biosynthesis protein FlhA [K02400]
fliQ (DA85_15955): flagellar biosynthesis protein FliQ [K02420]
flgD (DA85_15960): flagellar basal body rod modification protein [K02389]
flgL (DA85_15975): flagellar hook protein FlgL [K02397]
DA85_15980: flagellar hook protein FlgK [K02396]
DA85_15985: flagellar hook protein FlgE [K02390]
DA85_16005: flagellar hook-length control protein [K10565]
DA85_16010: chemotaxis protein MotC [K10564]
DA85_16015: flagellar motor protein MotB [K02557]
DA85_16025: flagellar M-ring protein FliF [K02409]
DA85_16030: flagellin [K02406]

Name of this pathway: Flagellar assembly - Brucella canis SVA13
KEGG pathway bcas02040
Class: Cellular Processes > Cell motility

Related pathways
Bacterial chemotaxis; Bacterial secretion system
